Model Exported from COBRA Toolbox (emilpaulitz/PCM): Glucosinolate biosynthesis
Organism: an organism or community that the file does not name
3 reactions and 1 gene.

1. L-Leucine:2-oxoglutarate aminotransferase (R01090), EC 2.6.1.42
   alpha-Ketoglutarate, 2-Oxoglutarate + L-Leucine <-> Glutamate + 4-Methyl-2-oxopentanoate  (chloroplast)
   Genes: ATBla_1_3G45410
   Rhea 18321, 18322; KEGG R01090; MetaNetX MNXR192685

2. L-Valine:2-oxoglutarate aminotransferase (R01214), EC 2.6.1.42
   alpha-Ketoglutarate, 2-Oxoglutarate + L-Valine <-> Glutamate + 3-Methyl-2-oxobutanoate  (chloroplast)
   Genes: ATBla_1_3G45410
   Rhea 24813, 24814; KEGG R01214; MetaNetX MNXR96230

3. L-Isoleucine:2-oxoglutarate aminotransferase (R02199), EC 2.6.1.42
   alpha-Ketoglutarate, 2-Oxoglutarate + H+, proton + L-Isoleucine <-> Glutamate + (S)-3-Methyl-2-oxopentanoic acid  (chloroplast)
   Genes: ATBla_1_3G45410
   Rhea 24801, 24802; KEGG R02199; MetaNetX MNXR198610